Styrene degradation in Pseudomonas aeruginosa DK2
Subsystem of Path2Models BMID000000142746, a genome-scale metabolic model of Pseudomonas aeruginosa DK2. It holds 7 reactions and 9 genes.
The model assigns no subsystems; reactions are grouped by the KEGG pathway of their KEGG reaction, so a group may be only a fragment of its pathway. Arrows are two-way because the pipeline did not curate directions.

1. 4-Maleylacetoacetate cis-trans-isomerase (MNXR3379_i), EC 5.2.1.2
   4-maleylacetoacetate ⇌ 4-fumarylacetoacetate(2-)  (intracellular)
   Genes: PADK2_15615

2. 4-fumarylacetoacetate fumarylhydrolase (MNXR2339_i), EC 3.7.1.2
   H2O + 4-fumarylacetoacetate(2-) ⇌ H(+) + acetoacetate + fumarate(2-)  (intracellular)
   Genes: PADK2_15610

3. Homogentisate:oxygen 1,2-oxidoreductase (decyclizing) (MNXR2959_i), EC 1.13.11.5
   H(+) + 4-maleylacetoacetate ⇌ homogentisate + dioxygen  (intracellular)
   Genes: PADK2_15605

4. Phenylacetaldehyde:NAD+ oxidoreductase (MNXR652_i), EC 1.2.1.39, 1.2.1.5
   H2O + phenylacetaldehyde + NAD(+) ⇌ 2 H(+) + NADH(2-) + phenylacetate  (intracellular)
   Genes: PADK2_03960

5. 2-phenylacetamide amidohydrolase (MNXR706_i), EC 3.5.1.4
   H(+) + H2O + 2-phenylacetamide ⇌ H(+) + NH4(+) + phenylacetate  (intracellular)
   Genes: PADK2_07440 or PADK2_22125 or PADK2_22625

6. R05551 (MNXR55043_i), EC 3.5.1.4, 3.5.1.49
   H2O + acrylamide ⇌ acrylate + NH4(+)  (intracellular)
   Genes: PADK2_07440 or PADK2_22125 or PADK2_22625

7. R05509 (MNXR16161_i), EC 2.8.3.12
   acetate + acryloyl-CoA(4-) ⇌ acrylate + acetyl-CoA(4-)  (intracellular)
   Genes: PADK2_01115 or PADK2_01120

Genes: PADK2_15615, PADK2_15605, PADK2_15610, PADK2_03960, PADK2_07440, PADK2_22125, PADK2_22625, PADK2_01115, PADK2_01120